One subsystem of blankName (saracardoso/Metabolic_Models), a genome-scale metabolic model of Homo sapiens: 4034 reactions and 586 genes (part 5 of 21).

reaction | equation | compartment | EC | gene rule | PMID
MAR05462 | glycine [cytosol] + tryptophan [extracellular] <-> glycine [extracellular] + tryptophan [cytosol] | several | - | SLC7A5 | 14770309, 14770310
MAR05463 | glycine [cytosol] + phenylalanine [extracellular] <-> glycine [extracellular] + phenylalanine [cytosol] | several | - | SLC7A5 | 14770309, 14770310
MAR05464 | glycine [cytosol] + tyrosine [extracellular] <-> glycine [extracellular] + tyrosine [cytosol] | several | - | SLC7A5 | 14770309, 14770310
MAR05466 | glycine [cytosol] + leucine [extracellular] <-> glycine [extracellular] + leucine [cytosol] | several | - | SLC7A5 | 14770309, 14770310
MAR05467 | glycine [cytosol] + proline [extracellular] <-> glycine [extracellular] + proline [cytosol] | several | - | SLC7A5 | 14770309, 14770310
MAR05469 | glycine [cytosol] + valine [extracellular] <-> glycine [extracellular] + valine [cytosol] | several | - | SLC7A5 | 14770309, 14770310
MAR05470 | glycine [cytosol] + threonine [extracellular] <-> glycine [extracellular] + threonine [cytosol] | several | - | SLC7A5 or SLC7A10 or SLC3A2 | 14770309, 14770310
MAR05471 | glycine [cytosol] + homoserine [extracellular] <-> glycine [extracellular] + homoserine [cytosol] | several | - | SLC7A5 | 14770309, 14770310
MAR05588 | glutamine [cytosol] + glycine [extracellular] + Na+ [extracellular] -> glutamine [extracellular] + glycine [cytosol] + Na+ [cytosol] | several | - | SLC7A6 or SLC7A5 | 14770309, 14770310
MAR05493 | glutamine [cytosol] + leucine [extracellular] <-> glutamine [extracellular] + leucine [cytosol] | several | - | SLC7A5 | 14770309, 14770310
MAR05494 | glutamine [cytosol] + proline [extracellular] <-> glutamine [extracellular] + proline [cytosol] | several | - | SLC7A5 | 14770309, 14770310
MAR05496 | glutamine [cytosol] + valine [extracellular] <-> glutamine [extracellular] + valine [cytosol] | several | - | SLC7A5 | 14770309, 14770310
MAR05497 | glutamine [cytosol] + threonine [extracellular] <-> glutamine [extracellular] + threonine [cytosol] | several | - | SLC7A5 or SLC7A10 or SLC3A2 | 14770309, 14770310
MAR05498 | glutamine [cytosol] + homoserine [extracellular] <-> glutamine [extracellular] + homoserine [cytosol] | several | - | SLC7A5 | 14770309, 14770310
MAR05499 | glutamine [cytosol] + isoleucine [extracellular] <-> glutamine [extracellular] + isoleucine [cytosol] | several | - | SLC7A5 | 14770309, 14770310
MAR05617 | glutamine [extracellular] + glycine [cytosol] + Na+ [extracellular] -> glutamine [cytosol] + glycine [extracellular] + Na+ [cytosol] | several | - | SLC7A6 or SLC7A5 | 14770309, 14770310
MAR05634 | glutamine [cytosol] + Na+ [extracellular] + serine [extracellular] -> glutamine [extracellular] + Na+ [cytosol] + serine [cytosol] | several | - | SLC7A6 or SLC1A5 | 14770309, 14770310 Closed in the default model.
MAR05619 | glutamine [extracellular] + Na+ [extracellular] + serine [cytosol] -> glutamine [cytosol] + Na+ [cytosol] + serine [extracellular] | several | - | SLC7A6 or SLC1A5 | 14770309, 14770310 Closed in the default model.
MAR05649 | glutamine [cytosol] + methionine [extracellular] + Na+ [extracellular] -> glutamine [extracellular] + methionine [cytosol] + Na+ [cytosol] | several | - | SLC7A6 or SLC7A5 | 14770309, 14770310
MAR05620 | glutamine [extracellular] + methionine [cytosol] + Na+ [extracellular] -> glutamine [cytosol] + methionine [extracellular] + Na+ [cytosol] | several | - | SLC7A6 or SLC7A5 | 14770309, 14770310
MAR05664 | glutamine [cytosol] + Na+ [extracellular] + tryptophan [extracellular] -> glutamine [extracellular] + Na+ [cytosol] + tryptophan [cytosol] | several | - | SLC7A6 or SLC7A5 | 14770309, 14770310
MAR05621 | glutamine [extracellular] + Na+ [extracellular] + tryptophan [cytosol] -> glutamine [cytosol] + Na+ [cytosol] + tryptophan [extracellular] | several | - | SLC7A6 or SLC7A5 | 14770309, 14770310
MAR05679 | glutamine [cytosol] + Na+ [extracellular] + phenylalanine [extracellular] -> glutamine [extracellular] + Na+ [cytosol] + phenylalanine [cytosol] | several | - | SLC7A6 | 14770309, 14770310
MAR05622 | glutamine [extracellular] + Na+ [extracellular] + phenylalanine [cytosol] -> glutamine [cytosol] + Na+ [cytosol] + phenylalanine [extracellular] | several | - | SLC7A6 or SLC7A5 | 14770309, 14770310
MAR05694 | glutamine [cytosol] + Na+ [extracellular] + tyrosine [extracellular] -> glutamine [extracellular] + Na+ [cytosol] + tyrosine [cytosol] | several | - | SLC7A6 | 14770309, 14770310
MAR05623 | glutamine [extracellular] + Na+ [extracellular] + tyrosine [cytosol] -> glutamine [cytosol] + Na+ [cytosol] + tyrosine [extracellular] | several | - | SLC7A6 or SLC7A5 | 14770309, 14770310
MAR05709 | cysteine [extracellular] + glutamine [cytosol] + Na+ [extracellular] -> cysteine [cytosol] + glutamine [extracellular] + Na+ [cytosol] | several | - | SLC7A6 or SLC1A5 or SLC1A4 | 14770309, 14770310 Closed in the default model.
MAR05553 | cysteine [cytosol] + valine [extracellular] <-> cysteine [extracellular] + valine [cytosol] | several | - | SLC7A5 | 14770309, 14770310
MAR05554 | cysteine [cytosol] + threonine [extracellular] <-> cysteine [extracellular] + threonine [cytosol] | several | - | SLC7A5 | 14770309, 14770310
MAR05555 | cysteine [cytosol] + homoserine [extracellular] <-> cysteine [extracellular] + homoserine [cytosol] | several | - | SLC7A5 | 14770309, 14770310
MAR05556 | cysteine [cytosol] + isoleucine [extracellular] <-> cysteine [extracellular] + isoleucine [cytosol] | several | - | SLC7A5 | 14770309, 14770310
MAR05707 | cysteine [extracellular] + glycine [cytosol] + Na+ [extracellular] -> cysteine [cytosol] + glycine [extracellular] + Na+ [cytosol] | several | - | SLC7A6 | 14770309, 14770310
MAR05594 | cysteine [cytosol] + glycine [extracellular] + Na+ [extracellular] -> cysteine [extracellular] + glycine [cytosol] + Na+ [cytosol] | several | - | SLC7A6 or SLC7A5 | 14770309, 14770310
MAR05710 | cysteine [extracellular] + Na+ [extracellular] + serine [cytosol] -> cysteine [cytosol] + Na+ [cytosol] + serine [extracellular] | several | - | SLC7A6 or SLC1A5 or SLC1A4 | 14770309, 14770310 Closed in the default model.
MAR05624 | cysteine [cytosol] + glutamine [extracellular] + Na+ [extracellular] -> cysteine [extracellular] + glutamine [cytosol] + Na+ [cytosol] | several | - | SLC7A6 or SLC1A5 | 14770309, 14770310 Closed in the default model.
MAR05711 | cysteine [extracellular] + methionine [cytosol] + Na+ [extracellular] -> cysteine [cytosol] + methionine [extracellular] + Na+ [cytosol] | several | - | SLC7A6 | 14770309, 14770310
MAR05639 | cysteine [cytosol] + Na+ [extracellular] + serine [extracellular] -> cysteine [extracellular] + Na+ [cytosol] + serine [cytosol] | several | - | SLC7A6 or SLC1A5 or SLC1A4 | 14770309, 14770310 Closed in the default model.
MAR05712 | cysteine [extracellular] + Na+ [extracellular] + tryptophan [cytosol] -> cysteine [cytosol] + Na+ [cytosol] + tryptophan [extracellular] | several | - | SLC7A6 | 14770309, 14770310
MAR05654 | cysteine [cytosol] + methionine [extracellular] + Na+ [extracellular] -> cysteine [extracellular] + methionine [cytosol] + Na+ [cytosol] | several | - | SLC7A6 or SLC7A5 | 14770309, 14770310
MAR05713 | cysteine [extracellular] + Na+ [extracellular] + phenylalanine [cytosol] -> cysteine [cytosol] + Na+ [cytosol] + phenylalanine [extracellular] | several | - | SLC7A6 | 14770309, 14770310
MAR05669 | cysteine [cytosol] + Na+ [extracellular] + tryptophan [extracellular] -> cysteine [extracellular] + Na+ [cytosol] + tryptophan [cytosol] | several | - | SLC7A6 or SLC7A5 | 14770309, 14770310
MAR05714 | cysteine [extracellular] + Na+ [extracellular] + tyrosine [cytosol] -> cysteine [cytosol] + Na+ [cytosol] + tyrosine [extracellular] | several | - | SLC7A6 | 14770309, 14770310
MAR05684 | cysteine [cytosol] + Na+ [extracellular] + phenylalanine [extracellular] -> cysteine [extracellular] + Na+ [cytosol] + phenylalanine [cytosol] | several | - | SLC7A6 | 14770309, 14770310
MAR05715 | cysteine [extracellular] + leucine [cytosol] + Na+ [extracellular] -> cysteine [cytosol] + leucine [extracellular] + Na+ [cytosol] | several | - | SLC7A6 | 14770309, 14770310
MAR05699 | cysteine [cytosol] + Na+ [extracellular] + tyrosine [extracellular] -> cysteine [extracellular] + Na+ [cytosol] + tyrosine [cytosol] | several | - | SLC7A6 | 14770309, 14770310
MAR05716 | cysteine [extracellular] + Na+ [extracellular] + proline [cytosol] -> cysteine [cytosol] + Na+ [cytosol] + proline [extracellular] | several | - | SLC7A6 | 14770309, 14770310
MAR05730 | cysteine [cytosol] + leucine [extracellular] + Na+ [extracellular] -> cysteine [extracellular] + leucine [cytosol] + Na+ [cytosol] | several | - | SLC7A6 | 14770309, 14770310
MAR05718 | cysteine [extracellular] + Na+ [extracellular] + valine [cytosol] -> cysteine [cytosol] + Na+ [cytosol] + valine [extracellular] | several | - | SLC7A6 | 14770309, 14770310
MAR05745 | cysteine [cytosol] + Na+ [extracellular] + proline [extracellular] -> cysteine [extracellular] + Na+ [cytosol] + proline [cytosol] | several | - | SLC7A6 | 14770309, 14770310
MAR05719 | cysteine [extracellular] + Na+ [extracellular] + threonine [cytosol] -> cysteine [cytosol] + Na+ [cytosol] + threonine [extracellular] | several | - | SLC7A6 or SLC1A5 or SLC1A4 or SLC7A11 | 14770309, 14770310 Closed in the default model.
MAR05775 | cysteine [cytosol] + Na+ [extracellular] + valine [extracellular] -> cysteine [extracellular] + Na+ [cytosol] + valine [cytosol] | several | - | SLC7A6 | 14770309, 14770310
MAR05720 | cysteine [extracellular] + homoserine [cytosol] + Na+ [extracellular] -> cysteine [cytosol] + homoserine [extracellular] + Na+ [cytosol] | several | - | SLC7A6 | 14770309, 14770310
MAR05790 | cysteine [cytosol] + Na+ [extracellular] + threonine [extracellular] -> cysteine [extracellular] + Na+ [cytosol] + threonine [cytosol] | several | - | SLC7A6 or SLC1A5 or SLC1A4 | 14770309, 14770310 Closed in the default model.
MAR05721 | cysteine [extracellular] + isoleucine [cytosol] + Na+ [extracellular] -> cysteine [cytosol] + isoleucine [extracellular] + Na+ [cytosol] | several | - | SLC7A6 | 14770309, 14770310
MAR05805 | cysteine [cytosol] + homoserine [extracellular] + Na+ [extracellular] -> cysteine [extracellular] + homoserine [cytosol] + Na+ [cytosol] | several | - | SLC7A6 | 14770309, 14770310
MAR05867 | cysteine [extracellular] + lysine [cytosol] + Na+ [extracellular] -> cysteine [cytosol] + lysine [extracellular] + Na+ [cytosol] | several | - | SLC7A6 | 14770309, 14770310
MAR05820 | cysteine [cytosol] + isoleucine [extracellular] + Na+ [extracellular] -> cysteine [extracellular] + isoleucine [cytosol] + Na+ [cytosol] | several | - | SLC7A6 | 14770309, 14770310
MAR05869 | cysteine [extracellular] + Na+ [extracellular] + ornithine [cytosol] -> cysteine [cytosol] + Na+ [cytosol] + ornithine [extracellular] | several | - | SLC7A6 | 14770309, 14770310
MAR05915 | cysteine [cytosol] + lysine [extracellular] -> cysteine [extracellular] + lysine [cytosol] | several | - | SLC7A9 and SLC7A6 and SLC3A1 | 14770309, 14770310
MAR05870 | cysteine [extracellular] + histidine [cytosol] + Na+ [extracellular] -> cysteine [cytosol] + histidine [extracellular] + Na+ [cytosol] | several | - | SLC7A6 | 14770309, 14770310
MAR05947 | cysteine [cytosol] + ornithine [extracellular] -> cysteine [extracellular] + ornithine [cytosol] | several | - | SLC7A9 and SLC7A6 and SLC3A1 | 14770309, 14770310
MAR06377 | cysteine [extracellular] + Na+ [extracellular] -> cysteine [cytosol] + Na+ [cytosol] | several | - | SLC6A15 or SLC1A5 or SLC1A4 or SLC38A4 or SLC6A19 or SLC6A14 | 12845534, 10823827, 11452978, 15632147 Closed in the default model.
MAR05963 | cysteine [cytosol] + histidine [extracellular] -> cysteine [extracellular] + histidine [cytosol] | several | - | SLC7A9 and SLC7A6 and SLC3A1 | 14770309, 14770310
MAR09599 | chloride [extracellular] + cysteine [extracellular] + 2 Na+ [extracellular] -> chloride [cytosol] + cysteine [cytosol] + 2 Na+ [cytosol] | several | - | SLC6A9 or SLC6A14 | - Closed in the default model.
MAR05121 | cysteine [cytosol] -> cysteine [mitochondria] | several | - | - | 911815, 12930836, 16288981
Transport of L-Cysteine with Symport of Sodium And Antiport of Proton by Snat5 Transporter | cysteine [extracellular] + H+ [cytosol] + Na+ [extracellular] -> cysteine [cytosol] + H+ [extracellular] + Na+ [cytosol] | several | - | SLC38A5 | 12845534, 4652039, 18195088 Closed in the default model.
Cysteine Transport by B0At3 | chloride [extracellular] + cysteine [extracellular] + Na+ [extracellular] -> chloride [cytosol] + cysteine [cytosol] + Na+ [cytosol] | several | - | CLTRN and SLC6A18 | - Closed in the default model.
MAR05070 | histidine [cytosol] -> histidine [extracellular] | several | - | (SLC7A8 and SLC3A2) or SLC7A2 or SLC7A5 or SLC36A1 or SLC7A1 or SLC43A1 or SLC7A7 or SLC7A3 or SLC43A2 | 14770310, 11004451, 15465786, 16082501, 17466261, 7718542, 10049700, 10072483, 10391915, 10574970, 11311135, 11389679, 11557028, 11564694, 11742812, 11827462, 12117417, 12824232, 14574404, 7690540, 9751058, 9759917, 12883891, 16288981, 1904693, 4424190, 6432599, 9868191 Closed in the default model.
MAR05333 | histidine [extracellular] + Na+ [extracellular] -> histidine [cytosol] + Na+ [cytosol] | several | - | SLC38A2 or SLC38A4 or SLC6A14 | 10823827, 12845534 Closed in the default model.
MAR05580 | histidine [cytosol] + lysine [extracellular] <-> histidine [extracellular] + lysine [cytosol] | several | - | SLC7A6 or SLC7A5 | 14770309, 14770310
MAR05335 | H+ [cytosol] + histidine [extracellular] + 2 Na+ [extracellular] -> H+ [extracellular] + histidine [cytosol] + 2 Na+ [cytosol] | several | - | SLC38A3 | - Closed in the default model.
MAR05585 | histidine [cytosol] + ornithine [extracellular] <-> histidine [extracellular] + ornithine [cytosol] | several | - | SLC7A6 or SLC7A5 | 14770309, 14770310
MAR05955 | glycine [cytosol] + histidine [extracellular] -> glycine [extracellular] + histidine [cytosol] | several | - | SLC7A9 and SLC7A6 and SLC3A1 | 14770309, 14770310
MAR05589 | glycine [extracellular] + Na+ [extracellular] + serine [cytosol] -> glycine [cytosol] + Na+ [cytosol] + serine [extracellular] | several | - | SLC7A6 or SLC7A5 | 14770309, 14770310
MAR05632 | glycine [cytosol] + Na+ [extracellular] + serine [extracellular] -> glycine [extracellular] + Na+ [cytosol] + serine [cytosol] | several | - | SLC7A6 or SLC7A5 | 14770309, 14770310
MAR05590 | glycine [extracellular] + methionine [cytosol] + Na+ [extracellular] -> glycine [cytosol] + methionine [extracellular] + Na+ [cytosol] | several | - | SLC7A6 or SLC7A5 | 14770309, 14770310
MAR05647 | glycine [cytosol] + methionine [extracellular] + Na+ [extracellular] -> glycine [extracellular] + methionine [cytosol] + Na+ [cytosol] | several | - | SLC7A6 or SLC7A5 | 14770309, 14770310
MAR05591 | glycine [extracellular] + Na+ [extracellular] + tryptophan [cytosol] -> glycine [cytosol] + Na+ [cytosol] + tryptophan [extracellular] | several | - | SLC7A6 or SLC7A5 | 14770309, 14770310
MAR05662 | glycine [cytosol] + Na+ [extracellular] + tryptophan [extracellular] -> glycine [extracellular] + Na+ [cytosol] + tryptophan [cytosol] | several | - | SLC7A6 or SLC7A5 | 14770309, 14770310
MAR05592 | glycine [extracellular] + Na+ [extracellular] + phenylalanine [cytosol] -> glycine [cytosol] + Na+ [cytosol] + phenylalanine [extracellular] | several | - | SLC7A6 or SLC7A5 | 14770309, 14770310
MAR05677 | glycine [cytosol] + Na+ [extracellular] + phenylalanine [extracellular] -> glycine [extracellular] + Na+ [cytosol] + phenylalanine [cytosol] | several | - | SLC7A6 | 14770309, 14770310
MAR05593 | glycine [extracellular] + Na+ [extracellular] + tyrosine [cytosol] -> glycine [cytosol] + Na+ [cytosol] + tyrosine [extracellular] | several | - | SLC7A6 or SLC7A5 | 14770309, 14770310
MAR05692 | glycine [cytosol] + Na+ [extracellular] + tyrosine [extracellular] -> glycine [extracellular] + Na+ [cytosol] + tyrosine [cytosol] | several | - | SLC7A6 | 14770309, 14770310
MAR05595 | glycine [extracellular] + leucine [cytosol] + Na+ [extracellular] -> glycine [cytosol] + leucine [extracellular] + Na+ [cytosol] | several | - | SLC7A6 or SLC7A5 | 14770309, 14770310
MAR05722 | glycine [cytosol] + leucine [extracellular] + Na+ [extracellular] -> glycine [extracellular] + leucine [cytosol] + Na+ [cytosol] | several | - | SLC7A6 | 14770309, 14770310
MAR05596 | glycine [extracellular] + Na+ [extracellular] + proline [cytosol] -> glycine [cytosol] + Na+ [cytosol] + proline [extracellular] | several | - | SLC7A6 or SLC7A5 | 14770309, 14770310
MAR05737 | glycine [cytosol] + Na+ [extracellular] + proline [extracellular] -> glycine [extracellular] + Na+ [cytosol] + proline [cytosol] | several | - | SLC7A6 | 14770309, 14770310
MAR05598 | glycine [extracellular] + Na+ [extracellular] + valine [cytosol] -> glycine [cytosol] + Na+ [cytosol] + valine [extracellular] | several | - | SLC7A6 or SLC7A5 | 14770309, 14770310
MAR05767 | glycine [cytosol] + Na+ [extracellular] + valine [extracellular] -> glycine [extracellular] + Na+ [cytosol] + valine [cytosol] | several | - | SLC7A6 | 14770309, 14770310
MAR05599 | glycine [extracellular] + Na+ [extracellular] + threonine [cytosol] -> glycine [cytosol] + Na+ [cytosol] + threonine [extracellular] | several | - | SLC7A6 or SLC7A5 | 14770309, 14770310
MAR05782 | glycine [cytosol] + Na+ [extracellular] + threonine [extracellular] -> glycine [extracellular] + Na+ [cytosol] + threonine [cytosol] | several | - | SLC7A6 | 14770309, 14770310
MAR05600 | glycine [extracellular] + homoserine [cytosol] + Na+ [extracellular] -> glycine [cytosol] + homoserine [extracellular] + Na+ [cytosol] | several | - | SLC7A6 or SLC7A5 | 14770309, 14770310
MAR05797 | glycine [cytosol] + homoserine [extracellular] + Na+ [extracellular] -> glycine [extracellular] + homoserine [cytosol] + Na+ [cytosol] | several | - | SLC7A6 | 14770309, 14770310
MAR05601 | glycine [extracellular] + isoleucine [cytosol] + Na+ [extracellular] -> glycine [cytosol] + isoleucine [extracellular] + Na+ [cytosol] | several | - | SLC7A6 or SLC7A5 | 14770309, 14770310
MAR05812 | glycine [cytosol] + isoleucine [extracellular] + Na+ [extracellular] -> glycine [extracellular] + isoleucine [cytosol] + Na+ [cytosol] | several | - | SLC7A6 | 14770309, 14770310
MAR05827 | glycine [extracellular] + lysine [cytosol] + Na+ [extracellular] -> glycine [cytosol] + lysine [extracellular] + Na+ [cytosol] | several | - | SLC7A6 | 14770309, 14770310
MAR05907 | glycine [cytosol] + lysine [extracellular] -> glycine [extracellular] + lysine [cytosol] | several | - | SLC7A9 and SLC7A6 and SLC3A1 | 14770309, 14770310
MAR05829 | glycine [extracellular] + Na+ [extracellular] + ornithine [cytosol] -> glycine [cytosol] + Na+ [cytosol] + ornithine [extracellular] | several | - | SLC7A6 | 14770309, 14770310
MAR05939 | glycine [cytosol] + ornithine [extracellular] -> glycine [extracellular] + ornithine [cytosol] | several | - | SLC7A9 and SLC7A6 and SLC3A1 | 14770309, 14770310
MAR05830 | glycine [extracellular] + histidine [cytosol] + Na+ [extracellular] -> glycine [cytosol] + histidine [extracellular] + Na+ [cytosol] | several | - | SLC7A6 | 14770309, 14770310
MAR07737 | ATP [cytosol] + 3 glycine [cytosol] + H2O [cytosol] -> ADP [cytosol] + 3 glycine [extracellular] + H+ [cytosol] + Pi [cytosol] | several | - | SLC32A1 | - Closed in the default model.
MAR06371 | glycine [extracellular] + H+ [extracellular] -> glycine [cytosol] + H+ [cytosol] | several | - | SLC36A1 or SLC36A4 or SLC36A3 or SLC36A2 | 12748860 Closed in the default model.
MAR05124 | glycine [cytosol] <-> glycine [mitochondria] | several | - | SLC25A38 | 27476175
MAR03848 | glycine [cytosol] <-> glycine [peroxisome] | several | - | - | -
Transport of Glycine   via Proton Symport, Reversible, Lysosomal | glycine [lysosome] + H+ [lysosome] <-> glycine [cytosol] + H+ [cytosol] | several | 2.7.1.31 | SLC36A1 | 11390972, 11959859
Secretion of Glycine  via Secretory Vesicle (ATP Driven) | ATP [cytosol] + glycine [cytosol] + H2O [cytosol] -> ADP [cytosol] + glycine [extracellular] + H+ [cytosol] + Pi [cytosol] | several | - | SLC32A1 | 12750892, 15383652 Closed in the default model.
MAR07644 | D-alanine [cytosol] + glycine [extracellular] -> D-alanine [extracellular] + glycine [cytosol] | several | - | SLC7A10 and SLC3A2 | - Closed in the default model.
MAR07643 | D-alanine [cytosol] + glutamine [extracellular] <-> D-alanine [extracellular] + glutamine [cytosol] | several | - | SLC7A10 and SLC3A2 | -
MAR07645 | D-alanine [extracellular] + H+ [extracellular] -> D-alanine [cytosol] + H+ [cytosol] | several | - | SLC36A1 | - Closed in the default model.
MAR07646 | D-alanine [cytosol] -> D-alanine [peroxisome] | several | - | SLC36A1 | - Closed in the default model.
MAR09190 | D-alanine [extracellular] -> D-alanine [cytosol] | several | - | SLC7A10 and SLC3A2 | - Closed in the default model.
MAR05724 | glutamine [cytosol] + leucine [extracellular] + Na+ [extracellular] -> glutamine [extracellular] + leucine [cytosol] + Na+ [cytosol] | several | - | SLC7A6 | 14770309, 14770310
MAR05625 | glutamine [extracellular] + leucine [cytosol] + Na+ [extracellular] -> glutamine [cytosol] + leucine [extracellular] + Na+ [cytosol] | several | - | SLC7A6 or SLC7A5 | 14770309, 14770310
MAR05739 | glutamine [cytosol] + Na+ [extracellular] + proline [extracellular] -> glutamine [extracellular] + Na+ [cytosol] + proline [cytosol] | several | - | SLC7A6 | 14770309, 14770310
MAR05626 | glutamine [extracellular] + Na+ [extracellular] + proline [cytosol] -> glutamine [cytosol] + Na+ [cytosol] + proline [extracellular] | several | - | SLC7A6 or SLC7A5 | 14770309, 14770310
MAR05769 | glutamine [cytosol] + Na+ [extracellular] + valine [extracellular] -> glutamine [extracellular] + Na+ [cytosol] + valine [cytosol] | several | - | SLC7A6 | 14770309, 14770310
MAR05628 | glutamine [extracellular] + Na+ [extracellular] + valine [cytosol] -> glutamine [cytosol] + Na+ [cytosol] + valine [extracellular] | several | - | SLC7A6 or SLC7A5 | 14770309, 14770310
MAR05784 | glutamine [cytosol] + Na+ [extracellular] + threonine [extracellular] -> glutamine [extracellular] + Na+ [cytosol] + threonine [cytosol] | several | - | SLC7A6 or SLC1A5 | 14770309, 14770310 Closed in the default model.
MAR05629 | glutamine [extracellular] + Na+ [extracellular] + threonine [cytosol] -> glutamine [cytosol] + Na+ [cytosol] + threonine [extracellular] | several | - | SLC7A6 or SLC1A5 | 14770309, 14770310 Closed in the default model.
MAR05799 | glutamine [cytosol] + homoserine [extracellular] + Na+ [extracellular] -> glutamine [extracellular] + homoserine [cytosol] + Na+ [cytosol] | several | - | SLC7A6 | 14770309, 14770310
MAR05630 | glutamine [extracellular] + homoserine [cytosol] + Na+ [extracellular] -> glutamine [cytosol] + homoserine [extracellular] + Na+ [cytosol] | several | - | SLC7A6 or SLC7A5 | 14770309, 14770310
MAR05814 | glutamine [cytosol] + isoleucine [extracellular] + Na+ [extracellular] -> glutamine [extracellular] + isoleucine [cytosol] + Na+ [cytosol] | several | - | SLC7A6 | 14770309, 14770310
MAR05631 | glutamine [extracellular] + isoleucine [cytosol] + Na+ [extracellular] -> glutamine [cytosol] + isoleucine [extracellular] + Na+ [cytosol] | several | - | SLC7A6 or SLC7A5 | 14770309, 14770310
MAR05909 | glutamine [cytosol] + lysine [extracellular] -> glutamine [extracellular] + lysine [cytosol] | several | - | SLC7A9 and SLC7A6 and SLC3A1 | 14770309, 14770310
MAR05837 | glutamine [extracellular] + lysine [cytosol] + Na+ [extracellular] -> glutamine [cytosol] + lysine [extracellular] + Na+ [cytosol] | several | - | SLC7A6 | 14770309, 14770310
MAR05941 | glutamine [cytosol] + ornithine [extracellular] -> glutamine [extracellular] + ornithine [cytosol] | several | - | SLC7A9 and SLC7A6 and SLC3A1 | 14770309, 14770310
MAR05839 | glutamine [extracellular] + Na+ [extracellular] + ornithine [cytosol] -> glutamine [cytosol] + Na+ [cytosol] + ornithine [extracellular] | several | - | SLC7A6 | 14770309, 14770310
MAR05957 | glutamine [cytosol] + histidine [extracellular] -> glutamine [extracellular] + histidine [cytosol] | several | - | SLC7A9 and SLC7A6 and SLC3A1 | 14770309, 14770310
MAR05840 | glutamine [extracellular] + histidine [cytosol] + Na+ [extracellular] -> glutamine [cytosol] + histidine [extracellular] + Na+ [cytosol] | several | - | SLC7A6 | 14770309, 14770310
MAR05101 | glutamine [cytosol] + H+ [inner mitochondria] -> glutamine [mitochondria] + H+ [mitochondria] | several | - | - | 11004451, 2015813 Closed in the default model.
MAR05102 | glutamine [mitochondria] + H+ [inner mitochondria] -> glutamine [cytosol] + H+ [mitochondria] | several | - | - | - Closed in the default model.
L-Glutamine Transport via Electroneutral Transporter | glutamine [cytosol] -> glutamine [mitochondria] | several | - | - | - Closed in the default model.
MAR05958 | histidine [extracellular] + serine [cytosol] -> histidine [cytosol] + serine [extracellular] | several | - | SLC7A9 and SLC7A6 and SLC3A1 | 14770309, 14770310
MAR05845 | histidine [cytosol] + Na+ [extracellular] + serine [extracellular] -> histidine [extracellular] + Na+ [cytosol] + serine [cytosol] | several | - | SLC7A6 | 14770309, 14770310
MAR05959 | histidine [extracellular] + methionine [cytosol] -> histidine [cytosol] + methionine [extracellular] | several | - | SLC7A9 and SLC7A6 and SLC3A1 | 14770309, 14770310
MAR05850 | histidine [cytosol] + methionine [extracellular] + Na+ [extracellular] -> histidine [extracellular] + methionine [cytosol] + Na+ [cytosol] | several | - | SLC7A6 | 14770309, 14770310
MAR05960 | histidine [extracellular] + tryptophan [cytosol] -> histidine [cytosol] + tryptophan [extracellular] | several | - | SLC7A9 and SLC7A6 and SLC3A1 | 14770309, 14770310
MAR05855 | histidine [cytosol] + Na+ [extracellular] + tryptophan [extracellular] -> histidine [extracellular] + Na+ [cytosol] + tryptophan [cytosol] | several | - | SLC7A6 | 14770309, 14770310
MAR05961 | histidine [extracellular] + phenylalanine [cytosol] -> histidine [cytosol] + phenylalanine [extracellular] | several | - | SLC7A9 and SLC7A6 and SLC3A1 | 14770309, 14770310
MAR05860 | histidine [cytosol] + Na+ [extracellular] + phenylalanine [extracellular] -> histidine [extracellular] + Na+ [cytosol] + phenylalanine [cytosol] | several | - | SLC7A6 | 14770309, 14770310
MAR05962 | histidine [extracellular] + tyrosine [cytosol] -> histidine [cytosol] + tyrosine [extracellular] | several | - | SLC7A9 and SLC7A6 and SLC3A1 | 14770309, 14770310
MAR05865 | histidine [cytosol] + Na+ [extracellular] + tyrosine [extracellular] -> histidine [extracellular] + Na+ [cytosol] + tyrosine [cytosol] | several | - | SLC7A6 | 14770309, 14770310
MAR05964 | histidine [extracellular] + leucine [cytosol] -> histidine [cytosol] + leucine [extracellular] | several | - | SLC7A9 and SLC7A6 and SLC3A1 | 14770309, 14770310
MAR05875 | histidine [cytosol] + leucine [extracellular] + Na+ [extracellular] -> histidine [extracellular] + leucine [cytosol] + Na+ [cytosol] | several | - | SLC7A6 | 14770309, 14770310
MAR05965 | histidine [extracellular] + proline [cytosol] -> histidine [cytosol] + proline [extracellular] | several | - | SLC7A9 and SLC7A6 and SLC3A1 | 14770309, 14770310
MAR05880 | histidine [cytosol] + Na+ [extracellular] + proline [extracellular] -> histidine [extracellular] + Na+ [cytosol] + proline [cytosol] | several | - | SLC7A6 | 14770309, 14770310
MAR05967 | histidine [extracellular] + valine [cytosol] -> histidine [cytosol] + valine [extracellular] | several | - | SLC7A9 and SLC7A6 and SLC3A1 | 14770309, 14770310
MAR05890 | histidine [cytosol] + Na+ [extracellular] + valine [extracellular] -> histidine [extracellular] + Na+ [cytosol] + valine [cytosol] | several | - | SLC7A6 | 14770309, 14770310
MAR05968 | histidine [extracellular] + threonine [cytosol] -> histidine [cytosol] + threonine [extracellular] | several | - | SLC7A9 and SLC7A6 and SLC3A1 | 14770309, 14770310
MAR05895 | histidine [cytosol] + Na+ [extracellular] + threonine [extracellular] -> histidine [extracellular] + Na+ [cytosol] + threonine [cytosol] | several | - | SLC7A6 | 14770309, 14770310
MAR05969 | histidine [extracellular] + homoserine [cytosol] -> histidine [cytosol] + homoserine [extracellular] | several | - | SLC7A9 and SLC7A6 and SLC3A1 | 14770309, 14770310
MAR05900 | histidine [cytosol] + homoserine [extracellular] + Na+ [extracellular] -> histidine [extracellular] + homoserine [cytosol] + Na+ [cytosol] | several | - | SLC7A6 | 14770309, 14770310
MAR05970 | histidine [extracellular] + isoleucine [cytosol] -> histidine [cytosol] + isoleucine [extracellular] | several | - | SLC7A9 and SLC7A6 and SLC3A1 | 14770309, 14770310
MAR05905 | histidine [cytosol] + isoleucine [extracellular] + Na+ [extracellular] -> histidine [extracellular] + isoleucine [cytosol] + Na+ [cytosol] | several | - | SLC7A6 | 14770309, 14770310
MAR06384 | H+ [cytosol] + histidine [extracellular] + Na+ [extracellular] -> H+ [extracellular] + histidine [cytosol] + Na+ [cytosol] | several | - | SLC38A5 or SLC38A2 or SLC6A14 | 12845534 Closed in the default model.
MAR06303 | H+ [cytosol] + histidine [cytosol] + lysine [mitochondria] -> H+ [mitochondria] + histidine [mitochondria] + lysine [cytosol] | several | - | SLC25A2 | 14598172 Closed in the default model.
MAR06304 | histidine [mitochondria] + lysine [cytosol] + H+ [inner mitochondria] -> H+ [mitochondria] + histidine [cytosol] + lysine [mitochondria] | several | - | SLC25A2 | 14598172 Closed in the default model.
MAR06313 | H+ [cytosol] + histidine [cytosol] + ornithine [mitochondria] -> H+ [mitochondria] + histidine [mitochondria] + ornithine [cytosol] | several | - | SLC25A15 or SLC25A2 | 14598172 Closed in the default model.
MAR06314 | histidine [mitochondria] + ornithine [cytosol] + H+ [inner mitochondria] -> H+ [mitochondria] + histidine [cytosol] + ornithine [mitochondria] | several | - | SLC25A15 or SLC25A2 | 14598172 Closed in the default model.
MAR06316 | citrulline [mitochondria] + histidine [cytosol] + H+ [inner mitochondria] -> citrulline [cytosol] + H+ [mitochondria] + histidine [mitochondria] | several | - | SLC25A2 | 14598172 Closed in the default model.
MAR06305 | citrulline [cytosol] + H+ [cytosol] + lysine [mitochondria] -> citrulline [mitochondria] + H+ [mitochondria] + lysine [cytosol] | several | - | SLC25A2 | 14598172 Closed in the default model.
MAR06306 | citrulline [mitochondria] + lysine [cytosol] + H+ [inner mitochondria] -> citrulline [cytosol] + H+ [mitochondria] + lysine [mitochondria] | several | - | SLC25A2 | 14598172 Closed in the default model.
MAR06315 | citrulline [cytosol] + histidine [mitochondria] + H+ [inner mitochondria] -> citrulline [mitochondria] + H+ [mitochondria] + histidine [cytosol] | several | - | SLC25A2 | 14598172 Closed in the default model.
MAR06317 | citrulline [mitochondria] + ornithine [cytosol] + H+ [inner mitochondria] -> citrulline [cytosol] + H+ [mitochondria] + ornithine [mitochondria] | several | - | SLC25A15 or SLC25A2 | 14598172 Closed in the default model.
MAR06318 | citrulline [cytosol] + H+ [cytosol] + ornithine [mitochondria] -> citrulline [mitochondria] + H+ [mitochondria] + ornithine [cytosol] | several | - | SLC25A15 or SLC25A2 | 14598172 Closed in the default model.
MAR06327 | citrulline [mitochondria] + H+ [inner mitochondria] -> citrulline [cytosol] + H+ [mitochondria] | several | - | SLC25A15 or SLC25A2 | 14598172, 8132483 Closed in the default model.
Amino Acid-Polyamine-Organocation (Apc) Tcdb:2.A.3.8.15 | citrulline [cytosol] + ornithine [extracellular] -> citrulline [extracellular] + ornithine [cytosol] | several | - | SLC7A9 | 14770309, 14770310 Closed in the default model.
MAR05579 | lysine [cytosol] + ornithine [extracellular] <-> lysine [extracellular] + ornithine [cytosol] | several | - | SLC7A6 or SLC7A5 | 14770309, 14770310
MAR05071 | lysine [extracellular] -> lysine [cytosol] | several | - | SLC7A2 or SLC38A4 or SLC7A1 or SLC7A3 | 17466261, 7718542, 10049700, 10072483, 10391915, 10574970, 11004451, 11311135, 11389679, 11557028, 11564694, 11742812, 11827462, 12117417, 12824232, 14574404, 14770310, 7690540, 9751058, 9759917, 12883891, 16288981, 1904693, 4424190, 6432599, 9868191, 15465786, 16082501 Closed in the default model.
MAR05842 | lysine [cytosol] + Na+ [extracellular] + serine [extracellular] -> lysine [extracellular] + Na+ [cytosol] + serine [cytosol] | several | - | SLC7A6 or SLC3A1 or SLC7A7 | 14770309, 14770310 Closed in the default model.
MAR05910 | lysine [extracellular] + serine [cytosol] -> lysine [cytosol] + serine [extracellular] | several | - | SLC7A9 and SLC7A6 and SLC3A1 | 14770309, 14770310
MAR05847 | lysine [cytosol] + methionine [extracellular] + Na+ [extracellular] -> lysine [extracellular] + methionine [cytosol] + Na+ [cytosol] | several | - | SLC7A6 | 14770309, 14770310
MAR05911 | lysine [extracellular] + methionine [cytosol] -> lysine [cytosol] + methionine [extracellular] | several | - | SLC7A9 and SLC7A6 and SLC3A1 | 14770309, 14770310
MAR05852 | lysine [cytosol] + Na+ [extracellular] + tryptophan [extracellular] -> lysine [extracellular] + Na+ [cytosol] + tryptophan [cytosol] | several | - | SLC7A6 | 14770309, 14770310
MAR05912 | lysine [extracellular] + tryptophan [cytosol] -> lysine [cytosol] + tryptophan [extracellular] | several | - | SLC7A9 and SLC7A6 and SLC3A1 | 14770309, 14770310
MAR05857 | lysine [cytosol] + Na+ [extracellular] + phenylalanine [extracellular] -> lysine [extracellular] + Na+ [cytosol] + phenylalanine [cytosol] | several | - | SLC7A6 | 14770309, 14770310
MAR05913 | lysine [extracellular] + phenylalanine [cytosol] -> lysine [cytosol] + phenylalanine [extracellular] | several | - | SLC7A9 and SLC7A6 and SLC3A1 | 14770309, 14770310
MAR05862 | lysine [cytosol] + Na+ [extracellular] + tyrosine [extracellular] -> lysine [extracellular] + Na+ [cytosol] + tyrosine [cytosol] | several | - | SLC7A6 | 14770309, 14770310
MAR05914 | lysine [extracellular] + tyrosine [cytosol] -> lysine [cytosol] + tyrosine [extracellular] | several | - | SLC7A9 and SLC7A6 and SLC3A1 | 14770309, 14770310
MAR05872 | leucine [extracellular] + lysine [cytosol] + Na+ [extracellular] -> leucine [cytosol] + lysine [extracellular] + Na+ [cytosol] | several | - | SLC7A6 | 14770309, 14770310
MAR05085 | leucine [cytosol] -> leucine [extracellular] | several | - | (SLC7A8 and SLC3A2) or SLC7A2 or SLC7A5 or SLC36A1 or SLC7A1 or SLC43A1 or SLC7A7 or SLC7A3 or SLC43A2 | 12930836, 16288981, 911815, 10049700, 10574970, 11389679, 11557028, 11564694, 12824232, 14574404 Closed in the default model.
MAR05315 | leucine [extracellular] + Na+ [extracellular] -> leucine [cytosol] + Na+ [cytosol] | several | - | SLC7A2 or SLC6A15 or SLC38A1 or SLC38A2 or SLC38A4 or SLC7A1 or SLC7A3 or SLC3A2 or SLC6A19 or SLC6A14 | 12930836, 17322374 Closed in the default model.
MAR05505 | leucine [cytosol] + serine [extracellular] <-> leucine [extracellular] + serine [cytosol] | several | - | SLC7A5 | 14770309, 14770310
MAR05516 | leucine [cytosol] + methionine [extracellular] <-> leucine [extracellular] + methionine [cytosol] | several | - | SLC7A5 and SLC3A2 | 14770309, 14770310
MAR05526 | leucine [cytosol] + tryptophan [extracellular] <-> leucine [extracellular] + tryptophan [cytosol] | several | - | SLC7A5 | 14770309, 14770310
MAR05543 | leucine [cytosol] + tyrosine [extracellular] <-> leucine [extracellular] + tyrosine [cytosol] | several | - | SLC7A5 | 14770309, 14770310
MAR05557 | leucine [cytosol] + proline [extracellular] <-> leucine [extracellular] + proline [cytosol] | several | - | SLC7A5 | 14770309, 14770310
MAR05559 | leucine [cytosol] + valine [extracellular] <-> leucine [extracellular] + valine [cytosol] | several | - | SLC7A5 | 14770309, 14770310
MAR05560 | leucine [cytosol] + threonine [extracellular] <-> leucine [extracellular] + threonine [cytosol] | several | - | SLC7A5 | 14770309, 14770310
MAR05561 | homoserine [cytosol] + leucine [extracellular] <-> homoserine [extracellular] + leucine [cytosol] | several | - | SLC7A5 | 14770309, 14770310
MAR05510 | homoserine [cytosol] + serine [extracellular] <-> homoserine [extracellular] + serine [cytosol] | several | - | SLC7A5 | 14770309, 14770310

Subsystem: Transport reactions